One subsystem of AGORA2 Actinobacillus pleuropneumoniae serovar 3 str JL03, a genome-scale metabolic model of Actinobacillus pleuropneumoniae serovar 3 str JL03, version 2.01: 8 reactions and 7 genes.

- H2O + 1-phosphatidyl-1D-myo-inositol 3,4-bisphosphate(5-) -> 1-phosphatidyl-1D-myo-inositol 3-phosphate(3-) + phosphate in the cytosol. 1-Phosphatidyl-1D-Myo-Inositol-3, 4-Bisphosphate 4-Phosphohydrolase (EC 3.1.3.66), encoded by APJL_RS06575.
- ATP + 1D-myo-inositol 1,4,5-trisphosphate(6-) -> ADP + H+ + 1D-myo-inositol 1,3,4,5-tetrakisphosphate(8-) in the cytosol. Inositol-1, 4, 5-Trisphosphate 3-Kinase, encoded by WP_005608502.1 or WP_009875287.1 or APJL_RS06390.
- H2O + 1D-myo-inositol 1-phosphate(2-) -> myo-inositol + phosphate in the cytosol. Myo-Inositol 1-Phosphatase (EC 3.1.3.25), encoded by APJL_RS01055.
- H2O + 1D-myo-Inositol 3,4-bisphosphate -> 1D-myo-inositol 3-phosphate(2-) + phosphate in the cytosol. Inositol-3, 4-Bisphosphate 4-Phosphatase (EC 3.1.3.66), encoded by APJL_RS06575.
- H2O + 1D-myo-inositol 3-phosphate(2-) -> myo-inositol + phosphate in the cytosol. Myo-Inositol 3-Phosphatase (EC 3.1.3.25), encoded by APJL_RS01055.
- H2O + 1D-myo-inositol 4-phosphate(2-) -> myo-inositol + phosphate in the cytosol. Myo-Inositol 4-Phosphatase (EC 3.1.3.25), encoded by APJL_RS01055.
- H2O + myo-inositol hexakisphosphate(12-) <-> myo-inositol 1,3,4,5,6-pentakisphosphate(10-) + phosphate in the cytosol. myo-Inositol-hexakisphosphate 6-phosphohydrolase, encoded by APJL_RS06120.
- ATP + 1-phosphatidyl-1D-myo-inositol 4-phosphate(3-) <-> ADP + H+ + phosphatidylinositol 4,5-bisphosphate in the cytosol. ATP:1-phosphatidyl-1D-myo-inositol-4-phosphate 5-phosphotransferase, encoded by aroK [WP_005618763.1].

Subsystem: Inositol phosphate metabolism